folate transformations I in an organism or community that the file does not name
Subsystem of GCA_003479805.1 (dienerlab/2026_strain_course), a genome-scale metabolic model of an organism or community that the file does not name. It holds 7 reactions and 4 genes.

1. 5-Methyltetrahydrofolate:L-homocysteine S-methyltransferase, EC 2.1.1.13
   Homocysteine + 5-Methyltetrahydrofolate → L-Methionine + Tetrahydrofolate  (cytosol)
   Genes: QUHV01000018_1_16
   KEGG R00946; MetaNetX MNXR101481

2. Formate:tetrahydrofolate ligase (ADP-forming), EC 6.3.4.3
   ATP + Formate + Tetrahydrofolate → Phosphate + ADP + 10-Formyltetrahydrofolate  (cytosol)
   Genes: QUHV01000003_1_7
   KEGG R00943; MetaNetX MNXR99672

3. 5,10-Methenyltetrahydrofolate 5-hydrolase(decyclizing), EC 3.5.4.9
   H2O + 5-10-Methenyltetrahydrofolate ⇌ H+ + 10-Formyltetrahydrofolate  (cytosol)
   Genes: QUHV01000003_1_8
   KEGG R01655; MetaNetX MNXR101748

4. 5,10-Methylenetetrahydrofolate:glycine hydroxymethyltransferase, EC 2.1.2.1
   H2O + Glycine + 5-10-Methylenetetrahydrofolate ⇌ L-Serine + Tetrahydrofolate  (cytosol)
   Genes: QUHV01000003_1_18
   KEGG R00945; MetaNetX MNXR100142

5. 5,10-methylenetetrahydromethanopterin:glycine hydroxymethyltransferase, EC 2.1.2.1
   L-Serine + H4MPT → H2O + Glycine + 5,10-Methylenetetrahydromethanopterin  (cytosol)
   Genes: QUHV01000003_1_18 Closed in the default model.

6. 5,10-methylenetetrahydrofolate:NADP+ oxidoreductase, EC 1.5.1.5
   NADP + 5-10-Methylenetetrahydrofolate ⇌ NADPH + 5-10-Methenyltetrahydrofolate  (cytosol)
   Genes: QUHV01000003_1_8
   KEGG R01220; MetaNetX MNXR101749

7. 5-methyltetrahydropteroyltri-L-glutamate:L-selenohomocysteine Se-methyltransferase, EC 2.1.1.13
   5-Methyltetrahydropteroyltri-L-glutamate + Selenohomocysteine ⇌ Tetrahydropteroyltri-L-glutamate + Selenomethionine  (cytosol)
   Genes: QUHV01000018_1_16